Pathway: Biosynthesis of nucleotide sugars - Rhodococcus sp. B7740
KEGG pathway rhb01250
Organism: Rhodococcus sp. B7740 (Prokaryotes > Bacteria > Actinomycetota > Rhodococcus)
Derived from the reference map by orthology, which does not show that the pathway is active here.
Class: Pathway map

## UDP-MurNAc biosynthesis, Fru-6P => UDP-MurNAc (module M00995, complete in this genome)
1) D-Fructose 6-phosphate => D-Glucosamine 6-phosphate. L-Glutamine + D-Fructose 6-phosphate <=> L-Glutamate + D-Glucosamine 6-phosphate (R00768, EC 2.6.1.16). Catalysed by glutamine---fructose-6-phosphate transaminase (isomerizing): NY08_1853.
2) D-Glucosamine 6-phosphate => alpha-D-Glucosamine 1-phosphate. alpha-D-Glucosamine 1-phosphate <=> D-Glucosamine 6-phosphate (R02060, EC 5.4.2.10). Catalysed by phosphoglucosamine mutase: NY08_1859.
3) alpha-D-Glucosamine 1-phosphate => N-Acetyl-alpha-D-glucosamine 1-phosphate. Acetyl-CoA + alpha-D-Glucosamine 1-phosphate <=> CoA + N-Acetyl-alpha-D-glucosamine 1-phosphate (R05332, EC 2.3.1.157). Catalysed by bifunctional UDP-N-acetylglucosamine pyrophosphorylase / glucosamine-1-phosphate N-acetyltransferase: NY08_2321.
4) N-Acetyl-alpha-D-glucosamine 1-phosphate => UDP-N-acetyl-alpha-D-glucosamine. UTP + N-Acetyl-alpha-D-glucosamine 1-phosphate <=> Diphosphate + UDP-N-acetyl-alpha-D-glucosamine (R00416, EC 2.7.7.23). Catalysed by bifunctional UDP-N-acetylglucosamine pyrophosphorylase / glucosamine-1-phosphate N-acetyltransferase: NY08_2321.
5) UDP-N-acetyl-alpha-D-glucosamine => UDP-N-acetyl-3-(1-carboxyvinyl)-D-glucosamine. Phosphoenolpyruvate + UDP-N-acetyl-alpha-D-glucosamine <=> UDP-N-acetyl-3-(1-carboxyvinyl)-D-glucosamine + Orthophosphate (R00660, EC 2.5.1.7). Catalysed by UDP-N-acetylglucosamine 1-carboxyvinyltransferase: NY08_266.
6) UDP-N-acetyl-3-(1-carboxyvinyl)-D-glucosamine => UDP-N-acetylmuramate. UDP-N-acetylmuramate + NAD+ <=> UDP-N-acetyl-3-(1-carboxyvinyl)-D-glucosamine + NADH + H+ (R03191, EC 1.3.1.98). Catalysed by UDP-N-acetylmuramate dehydrogenase: NY08_4704. Alternatively: UDP-N-acetylmuramate + NADP+ <=> UDP-N-acetyl-3-(1-carboxyvinyl)-D-glucosamine + NADPH + H+ (R03192, EC 1.3.1.98). Catalysed by UDP-N-acetylmuramate dehydrogenase: NY08_4704.

## UDP-Glc biosynthesis, Glc => UDP-Glc (module M00549, complete in this genome)
1) alpha-D-Glucose => alpha-D-Glucose 6-phosphate. ATP + alpha-D-Glucose <=> ADP + alpha-D-Glucose 6-phosphate (R01786, EC 2.7.1.2). Catalysed by glucokinase: NY08_3204, NY08_672. Alternatively: Polyphosphate + alpha-D-Glucose <=> Polyphosphate + alpha-D-Glucose 6-phosphate (R02189, EC 2.7.1.63). Catalysed by polyphosphate glucokinase: NY08_1237.
2) alpha-D-Glucose 6-phosphate => D-Glucose 1-phosphate. D-Glucose 1-phosphate <=> alpha-D-Glucose 6-phosphate (R00959, EC 5.4.2.2). Catalysed by phosphoglucomutase: NY08_1576.
3) D-Glucose 1-phosphate => UDP-glucose. UTP + D-Glucose 1-phosphate <=> Diphosphate + UDP-glucose (R00289, EC 2.7.7.9). Catalysed by UTP--glucose-1-phosphate uridylyltransferase: NY08_2377.

## dTDP-L-Rha biosynthesis, Glc-1P => dTDP-L-Rha (module M00793, complete in this genome)
1) D-Glucose 1-phosphate => dTDP-glucose. dTTP + D-Glucose 1-phosphate <=> Diphosphate + dTDP-glucose (R02328, EC 2.7.7.24). Catalysed by glucose-1-phosphate thymidylyltransferase: NY08_3929.
2) dTDP-glucose => dTDP-4-oxo-6-deoxy-D-glucose. dTDP-glucose <=> dTDP-4-oxo-6-deoxy-D-glucose + H2O (R06513, EC 4.2.1.46). Catalysed by dTDP-glucose 4,6-dehydratase: NY08_3932.
3) dTDP-4-oxo-6-deoxy-D-glucose <=> dTDP-4-dehydro-beta-L-rhamnose (R06514, EC 5.1.3.13). Catalysed by dTDP-4-dehydrorhamnose 3,5-epimerase: NY08_3928.
4) dTDP-4-dehydro-beta-L-rhamnose => dTDP-L-rhamnose. dTDP-L-rhamnose + NADP+ <=> dTDP-4-dehydro-beta-L-rhamnose + NADPH + H+ (R02777, EC 1.1.1.133). Catalysed by dTDP-4-dehydrorhamnose reductase: NY08_1688.

## GDP-Man biosynthesis, Fru-6P => GDP-Man (module M01000, complete in this genome)
1) D-Fructose 6-phosphate <=> D-Mannose 6-phosphate. D-Mannose 6-phosphate <=> D-Fructose 6-phosphate (R00772, EC 5.3.1.8). Catalysed by mannose-6-phosphate isomerase: NY08_1677.
2) D-Mannose 6-phosphate <=> D-Mannose 1-phosphate (R01818, EC 5.4.2.8). Catalysed by phosphomannomutase: NY08_1679, NY08_1756.
3) D-Mannose 1-phosphate => GDP-mannose. GTP + D-Mannose 1-phosphate <=> Diphosphate + GDP-mannose (R00885, EC 2.7.7.13). Catalysed by mannose-1-phosphate guanylyltransferase: NY08_1686.

## UDP-Gal biosynthesis, Gal => UDP-Gal (module M00554, complete in this genome)
1) alpha-D-Galactose => alpha-D-Galactose 1-phosphate. ATP + alpha-D-Galactose <=> ADP + alpha-D-Galactose 1-phosphate (R01092, EC 2.7.1.6). Catalysed by galactokinase: NY08_3803.
2) alpha-D-Galactose 1-phosphate => UDP-alpha-D-galactose. UDP-glucose + alpha-D-Galactose 1-phosphate <=> D-Glucose 1-phosphate + UDP-alpha-D-galactose (R00955, EC 2.7.7.12). Catalysed by UDPglucose--hexose-1-phosphate uridylyltransferase: NY08_3802.

## GDP-L-Fuc biosynthesis, GDP-Man => GDP-L-Fuc (module M01016, complete in this genome)
1) GDP-mannose => GDP-4-dehydro-6-deoxy-D-mannose. GDP-mannose <=> GDP-4-dehydro-6-deoxy-D-mannose + H2O (R00888, EC 4.2.1.47). Catalysed by GDPmannose 4,6-dehydratase: NY08_3058, NY08_3074, NY08_3075.
2) GDP-4-dehydro-6-deoxy-D-mannose => GDP-L-fucose. GDP-L-fucose + NADP+ <=> GDP-4-dehydro-6-deoxy-D-mannose + NADPH + H+ (R05692, EC 1.1.1.271). Catalysed by GDP-L-fucose synthase: NY08_3057.

## UDP-Galf biosynthesis, UDP-Glc => UDP-Galf (module M01004, complete in this genome)
1) UDP-glucose <=> UDP-alpha-D-galactose (R00291, EC 5.1.3.2). Catalysed by UDP-glucose 4-epimerase: NY08_1252, NY08_1738, NY08_3935, NY08_4742.
2) UDP-alpha-D-galactose <=> UDP-alpha-D-galactofuranose (R00505, EC 5.4.99.9). Catalysed by UDP-galactopyranose mutase: NY08_3905.

## Further reactions
UDP-glucose => UDP-glucuronate. UDP-glucose + H2O + 2 NAD+ <=> UDP-glucuronate + 2 NADH + 2 H+ (R00286, EC 1.1.1.22). Catalysed by UDPglucose 6-dehydrogenase: NY08_3060.
D-Glucose 1-phosphate => ADP-glucose. ATP + D-Glucose 1-phosphate <=> Diphosphate + ADP-glucose (R00948, EC 2.7.7.27). Catalysed by glucose-1-phosphate adenylyltransferase: NY08_5053.
dTDP-6-deoxy-beta-L-talose <=> dTDP-L-rhamnose (R10279, EC 5.1.3.25). Catalysed by dTDP-L-rhamnose 4-epimerase: NY08_3171.
alpha-D-Glucose 6-phosphate <=> D-Fructose 6-phosphate (R13199, EC 5.3.1.9). Catalysed by glucose-6-phosphate isomerase: NY08_2430.
UDP-L-arabinose <=> UDP-L-arabinofuranose (R09009, EC 5.4.99.9). Catalysed by UDP-galactopyranose mutase: NY08_3905.
D-Fructose => D-Fructose 6-phosphate. ATP + D-Fructose <=> ADP + D-Fructose 6-phosphate (R00760, EC 2.7.1.4). Catalysed by fructokinase: NY08_2540.

## Modules complete in this genome
UDP-Glc biosynthesis, Glc => UDP-Glc (M00549)
UDP-Gal biosynthesis, Gal => UDP-Gal (M00554)
dTDP-L-Rha biosynthesis, Glc-1P => dTDP-L-Rha (M00793)
UDP-GlcNAc biosynthesis, prokaryotes, Fru-6P => UDP-GlcNAc (M00909)
UDP-MurNAc biosynthesis, Fru-6P => UDP-MurNAc (M00995)
GDP-L-Fuc biosynthesis, GDP-Man => GDP-L-Fuc (M01016)
UDP-Galf biosynthesis, UDP-Glc => UDP-Galf (M01004)
GDP-Man biosynthesis, Fru-6P => GDP-Man (M01000)
